# Cardiolipin Biosynthesis CL(18:1(11Z)/20:0/22:0/22:1(13Z)) (SMP0099678, PW100701)

Organism: Drosophila melanogaster
Category: Metabolite Pathway / Metabolic

## Description
Cardiolipin (CL) is an important component of the inner mitochondrial membrane where it constitutes about 20% of the total lipid composition. It is essential for the optimal function of numerous enzymes that are involved in mitochondrial energy metabolism (Wikipedia). Cardiolipin biosynthesis occurs mainly in the mitochondria, but there also exists an alternative synthesis route for CDP-diacylglycerol that takes place in the endoplasmic reticulum. This second route may supplement this pathway. All membrane-localized enzymes are coloured dark green in the image. First, dihydroxyacetone phosphate (or glycerone phosphate) from glycolysis is used by the cytosolic enzyme glycerol-3-phosphate dehydrogenase [NAD(+)] to synthesize sn-glycerol 3-phosphate. Second, the mitochondrial outer membrane enzyme glycerol-3-phosphate acyltransferase esterifies an acyl-group to the sn-1 position of sn-glycerol 3-phosphate to form 1-acyl-sn-glycerol 3-phosphate (lysophosphatidic acid or LPA). Third, the enzyme 1-acyl-sn-glycerol-3-phosphate acyltransferase converts LPA into phosphatidic acid (PA or 1,2-diacyl-sn-glycerol 3-phosphate) by esterifying an acyl-group to the sn-2 position of the glycerol backbone. PA is then transferred to the inner mitochondrial membrane to continue cardiolipin synthesis. Fourth, magnesium-dependent phosphatidate cytidylyltransferase catalyzes the conversion of PA into CDP-diacylglycerol. Fifth, CDP-diacylglycerol--glycerol-3-phosphate 3-phosphatidyltransferase synthesizes phosphatidylglycerophosphate (PGP). Sixth, phosphatidylglycerophosphatase and protein-tyrosine phosphatase dephosphorylates PGP to form phosphatidylglycerol (PG). Last, cardiolipin synthase catalyzes the synthesis of cardiolipin by transferring a phosphatidyl group from a second CDP-diacylglycerol to PG. It requires a divalent metal cation cofactor.

## Proteins
Phosphatidate cytidylyltransferase (CdsA-RA, B6IDT4); BcDNA.GH07066 (mino, Q9Y137); 1-acyl-sn-glycerol-3-phosphate acyltransferase (Agpat1, Q9VYJ4); Glycerol-3-phosphate dehydrogenase [NAD(+)], cytoplasmic (Gpdh, Q9VML0); CDP-diacylglycerol--glycerol-3-phosphate 3-phosphatidyltransferase (PL D, Q9VE36); Phosphatidylglycerophosphatase and protein-tyrosine phosphatase 1 (PTPMT1, Q9VCI6); Probable cardiolipin synthase (CMP-forming) (CLS, Q9VBN4)

## Metabolites
CDP-DG(18:1(11Z)/20:0); CDP-DG(22:0/22:1(13Z)); CL(18:1(11Z)/20:0/22:0/22:1(13Z)); Coenzyme A; Cytidine monophosphate; Cytidine triphosphate; Dihydroxyacetone phosphate; Eicosanoyl-CoA; Glycerol 3-phosphate; Hydrogen Ion; LPA(18:1(11Z)/0:0); NAD; NADH; PA(18:1(11Z)/20:0); PG(18:1(11Z)/20:0); PGP(18:1(11Z)/20:0); Phosphate; Pyrophosphate; Water; cis-Vaccenoyl-CoA

## Reactions and transport
1. NADH + Dihydroxyacetone phosphate + Hydrogen Ion => NAD + Glycerol 3-phosphate; enzyme: Glycerol-3-phosphate dehydrogenase [NAD(+)], cytoplasmic (Gpdh)
2. Glycerol 3-phosphate + cis-Vaccenoyl-CoA => Coenzyme A + LPA(18:1(11Z)/0:0); enzyme: BcDNA.GH07066 (mino)
3. Eicosanoyl-CoA + LPA(18:1(11Z)/0:0) => Coenzyme A + PA(18:1(11Z)/20:0); enzyme: 1-acyl-sn-glycerol-3-phosphate acyltransferase (Agpat1)
4. Transport: PA(18:1(11Z)/20:0) [Mitochondrial Outer Membrane] => PA(18:1(11Z)/20:0) [Mitochondrial Inner Membrane]
5. Cytidine triphosphate + PA(18:1(11Z)/20:0) => Pyrophosphate + CDP-DG(18:1(11Z)/20:0); enzyme: Phosphatidate cytidylyltransferase (CdsA-RA); EC 2.7.7.41
6. CDP-DG(18:1(11Z)/20:0) + Glycerol 3-phosphate => Cytidine monophosphate + PGP(18:1(11Z)/20:0); enzyme: CDP-diacylglycerol--glycerol-3-phosphate 3-phosphatidyltransferase (PL D); EC 2.7.8.5
7. Water + PGP(18:1(11Z)/20:0) => PG(18:1(11Z)/20:0) + Phosphate; enzyme: Phosphatidylglycerophosphatase and protein-tyrosine phosphatase 1 (PTPMT1)
8. PG(18:1(11Z)/20:0) + CDP-DG(22:0/22:1(13Z)) => Cytidine monophosphate + CL(18:1(11Z)/20:0/22:0/22:1(13Z)); enzyme: Probable cardiolipin synthase (CMP-forming) (CLS)

## Linked pathways
Glycolysis via Dihydroxyacetone phosphate

## References
PMID 21676256, PMID 22409430, PMID 21985965, PMID 10731132, PMID 12537568, PMID 12537572